Primary bile acid biosynthesis in Staphylococcus warneri
Subsystem of 1292.160 (emmamglass/PATHGENN), a genome-scale metabolic model of Staphylococcus warneri. It holds 4 reactions and 1 gene.
The model file names no subsystems; reactions are grouped by the subsystem or pathway that their identifiers have in BiGG, VMH, KEGG or MetaCyc, so a group may be only a fragment of its pathway.
Identifiers like cbb:CLD_2374 are KEGG genes, often of other species, which seem to stand in for this genome's matching genes.

reaction | equation | compartment | EC | gene rule | PMID
rxn02795_c: Glycochenodeoxycholate amidohydrolase | Glycochenodeoxycholate + H2O ⇌ Chenodiol + Glycine | cytosol | 3.5.1.24 | cbb:CLD_2374 | -
rxn04068_c: Glycocholate amidohydrolase | Glycocholate + H2O ⇌ Cholate + Glycine | cytosol | 3.5.1.24 | cbb:CLD_2374 | -
rxn02015_c: Taurocholate amidohydrolase | Taurocholate + H2O ⇌ Taurine + Cholate | cytosol | 3.5.1.24 | cbb:CLD_2374 | -
rxn02796_c: chenodeoxycholoyltaurine amidohydrolase | Taurochenodeoxycholate + H2O ⇌ Taurine + Chenodiol | cytosol | 3.5.1.24, 3.5.1.74 | cbb:CLD_2374 | -